# Cardiolipin Biosynthesis CL(18:0/20:2(11Z,14Z)/18:1(9Z)/22:6(4Z,7Z,10Z,13Z,16Z,19Z)) (SMP0213050)

Organism: Homo sapiens
Category: Metabolite Pathway / Metabolic

## Reactions among these elements
1. Dihydroxyacetone phosphate + NADH => Glycerol 3-phosphate + NAD; enzyme: Glycerol-3-phosphate dehydrogenase [NAD(+)], cytoplasmic (GPD1)
2. LysoPA(18:0/0:0) + Eicosadienoyl-CoA => Coenzyme A + PA(18:0/20:2(11Z,14Z)); enzyme: 1-Acyl-sn-glycerol-3-phosphate acyltransferase epsilon

## Proteins
Glycerol-3-phosphate dehydrogenase [NAD(+)], cytoplasmic (GPD1, P21695); 1-Acyl-sn-glycerol-3-phosphate acyltransferase epsilon (AGPAT5, Q9NUQ2); Phosphatidate cytidylyltransferase 2 (CDS2, O95674); CDP-diacylglycerol--glycerol-3-phosphate 3-phosphatidyltransferase, mitochondrial (PGS1, Q32NB8); Phosphatidylglycerophosphatase and protein-tyrosine phosphatase 1 (PTPMT1, Q8WUK0); Cardiolipin synthase (CRLS1, Q9UJA2); Glycerol-3-phosphate acyltransferase

## Genes in the diagram
GPAM

## Metabolites
CDP-DG(18:1(9Z)/22:6(4Z,7Z,10Z,13Z,16Z,19Z)); Coenzyme A; Cytidine monophosphate; Cytidine triphosphate; Dihydroxyacetone phosphate; Eicosadienoyl-CoA; Glycerol 3-phosphate; Heptadecanoyl-CoA; Hydrogen Ion; LysoPA(18:0/0:0); NAD; NADH; PA(18:0/20:2(11Z,14Z)); PG(16:0/16:0); Phosphate; Pyrophosphate; Water

## Summary
Cardiolipin (CL) is an important component of the inner mitochondrial membrane where it constitutes about 20% of the total lipid composition. It is essential for the optimal function of numerous enzymes that are involved in mitochondrial energy metabolism (Wikipedia). Cardiolipin biosynthesis occurs mainly in the mitochondria, but there also exists an alternative synthesis route for CDP-diacylglycerol that takes place in the endoplasmic reticulum. This second route may supplement this pathway. All membrane-localized enzymes are coloured dark green in the image. First, dihydroxyacetone phosphate (or glycerone phosphate) from glycolysis is used by the cytosolic enzyme glycerol-3-phosphate dehydrogenase [NAD(+)] to synthesize sn-glycerol 3-phosphate. Second, the mitochondrial outer membrane enzyme glycerol-3-phosphate acyltransferase esterifies an acyl-group to the sn-1 position of sn-glycerol 3-phosphate to form 1-acyl-sn-glycerol 3-phosphate (lysophosphatidic acid or LPA). Third, the enzyme 1-acyl-sn-glycerol-3-phosphate acyltransferase converts LPA into phosphatidic acid (PA or 1,2-diacyl-sn-glycerol 3-phosphate) by esterifying an acyl-group to the sn-2 position of the glycerol backbone. PA is then transferred to the inner mitochondrial membrane to continue cardiolipin synthesis. Fourth, magnesium-dependent phosphatidate cytidylyltransferase catalyzes the conversion of PA into CDP-diacylglycerol. Fifth, CDP-diacylglycerol--glycerol-3-phosphate 3-phosphatidyltransferase synthesizes phosphatidylglycerophosphate (PGP). Sixth, phosphatidylglycerophosphatase and protein-tyrosine phosphatase dephosphorylates PGP to form phosphatidylglycerol (PG). Last, cardiolipin synthase catalyzes the synthesis of cardiolipin by transferring a phosphatidyl group from a second CDP-diacylglycerol to PG. It requires a divalent metal cation cofactor.

## References
PMID 16678169, PMID 21173190, PMID 22409430, PMID 18238778, PMID 16460752, PMID 24549054, PMID 7772607, PMID 14702039, PMID 17974005